A KEGG organism pathway
Organism: Guyparkeria halophila (Prokaryotes > Bacteria > other Gammaproteobacteria > Guyparkeria)
The steps and any description are KEGG's general ones. This genome's genes are matched to them by orthology.

Reaction sequence 1
1) Pyruvate => (S)-2-Acetolactate. (S)-2-Acetolactate + CO2 <=> 2 Pyruvate (R00226, EC 2.2.1.6). Catalysed by acetolactate synthase I/II/III large subunit: GM160_00285, GM160_02385; acetolactate synthase I/III small subunit: ilvN (GM160_02390).
2) (S)-2-Acetolactate <=> 3-Hydroxy-3-methyl-2-oxobutanoic acid (R05071, EC 1.1.1.86). Catalysed by ketol-acid reductoisomerase: ilvC (GM160_02395).
3) 3-Hydroxy-3-methyl-2-oxobutanoic acid => (R)-2,3-Dihydroxy-3-methylbutanoate. (R)-2,3-Dihydroxy-3-methylbutanoate + NADP+ <=> 3-Hydroxy-3-methyl-2-oxobutanoic acid + NADPH + H+ (R04440, EC 1.1.1.86). Catalysed by ketol-acid reductoisomerase: ilvC.
- Alternative to steps 2-3: (S)-2-Acetolactate => (R)-2,3-Dihydroxy-3-methylbutanoate. (R)-2,3-Dihydroxy-3-methylbutanoate + NADP+ <=> (S)-2-Acetolactate + NADPH + H+ (R04439, EC 1.1.1.86). Catalysed by ketol-acid reductoisomerase: ilvC.
4) (R)-2,3-Dihydroxy-3-methylbutanoate => 3-Methyl-2-oxobutanoic acid. (R)-2,3-Dihydroxy-3-methylbutanoate <=> 3-Methyl-2-oxobutanoic acid + H2O (R04441, EC 4.2.1.9). Catalysed by dihydroxy-acid dehydratase: ilvD (GM160_02910), ilvD (GM160_05430).
5) 3-Methyl-2-oxobutanoic acid <=> L-Valine. L-Valine + 2-Oxoglutarate <=> 3-Methyl-2-oxobutanoic acid + L-Glutamate (R01214, EC 2.6.1.42). Catalysed by branched-chain amino acid aminotransferase: GM160_10725.
6) New starting compound: 2-Oxobutanoate => (S)-2-Aceto-2-hydroxybutanoate. Pyruvate + 2-Oxobutanoate <=> (S)-2-Aceto-2-hydroxybutanoate + CO2 (R08648, EC 2.2.1.6). Catalysed by acetolactate synthase I/II/III large subunit: GM160_00285, GM160_02385; acetolactate synthase I/III small subunit: ilvN.
7) (S)-2-Aceto-2-hydroxybutanoate <=> (R)-3-Hydroxy-3-methyl-2-oxopentanoate (R05069, EC 1.1.1.86). Catalysed by ketol-acid reductoisomerase: ilvC.
8) (R)-3-Hydroxy-3-methyl-2-oxopentanoate => (R)-2,3-Dihydroxy-3-methylpentanoate. (R)-2,3-Dihydroxy-3-methylpentanoate + NADP+ <=> (R)-3-Hydroxy-3-methyl-2-oxopentanoate + NADPH + H+ (R05068, EC 1.1.1.86). Catalysed by ketol-acid reductoisomerase: ilvC.
9) (R)-2,3-Dihydroxy-3-methylpentanoate => (S)-3-Methyl-2-oxopentanoic acid. (R)-2,3-Dihydroxy-3-methylpentanoate <=> (S)-3-Methyl-2-oxopentanoic acid + H2O (R05070, EC 4.2.1.9). Catalysed by dihydroxy-acid dehydratase: ilvD.
10) (S)-3-Methyl-2-oxopentanoic acid <=> L-Isoleucine. L-Isoleucine + 2-Oxoglutarate <=> (S)-3-Methyl-2-oxopentanoic acid + L-Glutamate (R02199, EC 2.6.1.42). Catalysed by branched-chain amino acid aminotransferase: GM160_10725.

Reaction sequence 2
1) L-Aspartate => 4-Phospho-L-aspartate. ATP + L-Aspartate <=> ADP + 4-Phospho-L-aspartate (R00480, EC 2.7.2.4). Catalysed by aspartate kinase: GM160_10025.
2) 4-Phospho-L-aspartate => L-Aspartate 4-semialdehyde. L-Aspartate 4-semialdehyde + Orthophosphate + NADP+ <=> 4-Phospho-L-aspartate + NADPH + H+ (R02291, EC 1.2.1.11). Catalysed by aspartate-semialdehyde dehydrogenase: GM160_06130.
3) L-Aspartate 4-semialdehyde => (2S,4S)-4-Hydroxy-2,3,4,5-tetrahydrodipicolinate. L-Aspartate 4-semialdehyde + Pyruvate <=> (2S,4S)-4-Hydroxy-2,3,4,5-tetrahydrodipicolinate + H2O (R10147, EC 4.3.3.7). Catalysed by 4-hydroxy-tetrahydrodipicolinate synthase: GM160_02560.
4) (2S,4S)-4-Hydroxy-2,3,4,5-tetrahydrodipicolinate => 2,3,4,5-Tetrahydrodipicolinate. 2,3,4,5-Tetrahydrodipicolinate + NAD+ + H2O <=> (2S,4S)-4-Hydroxy-2,3,4,5-tetrahydrodipicolinate + NADH + H+ (R04198, EC 1.17.1.8). Catalysed by 4-hydroxy-tetrahydrodipicolinate reductase: dapB (GM160_06245). Alternatively: 2,3,4,5-Tetrahydrodipicolinate + NADP+ + H2O <=> (2S,4S)-4-Hydroxy-2,3,4,5-tetrahydrodipicolinate + NADPH + H+ (R04199, EC 1.17.1.8). Catalysed by 4-hydroxy-tetrahydrodipicolinate reductase: dapB.
5) 2,3,4,5-Tetrahydrodipicolinate => N-Succinyl-2-L-amino-6-oxoheptanedioate. Succinyl-CoA + 2,3,4,5-Tetrahydrodipicolinate + H2O <=> CoA + N-Succinyl-2-L-amino-6-oxoheptanedioate (R04365, EC 2.3.1.117). Catalysed by 2,3,4,5-tetrahydropyridine-2,6-dicarboxylate N-succinyltransferase: dapD (GM160_10960).
6) N-Succinyl-2-L-amino-6-oxoheptanedioate => N-Succinyl-LL-2,6-diaminoheptanedioate. N-Succinyl-LL-2,6-diaminoheptanedioate + 2-Oxoglutarate <=> N-Succinyl-2-L-amino-6-oxoheptanedioate + L-Glutamate (R04475, EC 2.6.1.17). Catalysed by acetylornithine/N-succinyldiaminopimelate aminotransferase: GM160_03750; N-succinyldiaminopimelate aminotransferase: dapC (GM160_10955).
7) N-Succinyl-LL-2,6-diaminoheptanedioate => LL-2,6-Diaminoheptanedioate. N-Succinyl-LL-2,6-diaminoheptanedioate + H2O <=> Succinate + LL-2,6-Diaminoheptanedioate (R02734, EC 3.5.1.18). Catalysed by succinyl-diaminopimelate desuccinylase: dapE (GM160_11000).
8) LL-2,6-Diaminoheptanedioate <=> meso-2,6-Diaminoheptanedioate (R02735, EC 5.1.1.7). Catalysed by diaminopimelate epimerase: dapF (GM160_08270).
9) meso-2,6-Diaminoheptanedioate => L-Lysine. meso-2,6-Diaminoheptanedioate <=> L-Lysine + CO2 (R00451, EC 4.1.1.20). Catalysed by diaminopimelate decarboxylase: lysA (GM160_00355), GM160_09000.

Reaction sequence 3
1) 5-Phospho-alpha-D-ribose 1-diphosphate => 1-(5-Phospho-D-ribosyl)-ATP. 1-(5-Phospho-D-ribosyl)-ATP + Diphosphate <=> ATP + 5-Phospho-alpha-D-ribose 1-diphosphate (R01071, EC 2.4.2.17). Catalysed by ATP phosphoribosyltransferase: GM160_06820; ATP phosphoribosyltransferase regulatory subunit: GM160_09600.
2) 1-(5-Phospho-D-ribosyl)-ATP => Phosphoribosyl-AMP. 1-(5-Phospho-D-ribosyl)-ATP + H2O <=> Phosphoribosyl-AMP + Diphosphate (R04035, EC 3.6.1.31). Catalysed by phosphoribosyl-ATP pyrophosphohydrolase: GM160_00660.
3) Phosphoribosyl-AMP => 5-(5-Phospho-D-ribosylaminoformimino)-1-(5-phosphoribosyl)-imidazole-4-carboxamide. Phosphoribosyl-AMP + H2O <=> 5-(5-Phospho-D-ribosylaminoformimino)-1-(5-phosphoribosyl)-imidazole-4-carboxamide (R04037, EC 3.5.4.19). Catalysed by phosphoribosyl-AMP cyclohydrolase: hisI (GM160_00665).
4) 5-(5-Phospho-D-ribosylaminoformimino)-1-(5-phosphoribosyl)-imidazole-4-carboxamide <=> N-(5'-Phospho-D-1'-ribulosylformimino)-5-amino-1-(5''-phospho-D-ribosyl)-4-imidazolecarboxamide (R04640, EC 5.3.1.16). Catalysed by phosphoribosylformimino-5-aminoimidazole carboxamide ribotide isomerase: hisA (GM160_00675).
5) N-(5'-Phospho-D-1'-ribulosylformimino)-5-amino-1-(5''-phospho-D-ribosyl)-4-imidazolecarboxamide => D-erythro-1-(Imidazol-4-yl)glycerol 3-phosphate. N-(5'-Phospho-D-1'-ribulosylformimino)-5-amino-1-(5''-phospho-D-ribosyl)-4-imidazolecarboxamide + L-Glutamine <=> D-erythro-1-(Imidazol-4-yl)glycerol 3-phosphate + 1-(5'-Phosphoribosyl)-5-amino-4-imidazolecarboxamide + L-Glutamate (R04558, EC 4.3.2.10). Catalysed by imidazole glycerol-phosphate synthase subunit HisF: hisF (GM160_00670); imidazole glycerol-phosphate synthase subunit HisH: hisH (GM160_00680).
6) D-erythro-1-(Imidazol-4-yl)glycerol 3-phosphate => 3-(Imidazol-4-yl)-2-oxopropyl phosphate. D-erythro-1-(Imidazol-4-yl)glycerol 3-phosphate <=> 3-(Imidazol-4-yl)-2-oxopropyl phosphate + H2O (R03457, EC 4.2.1.19). Catalysed by imidazoleglycerol-phosphate dehydratase: hisB (GM160_00685).
7) 3-(Imidazol-4-yl)-2-oxopropyl phosphate => L-Histidinol phosphate. L-Histidinol phosphate + 2-Oxoglutarate <=> 3-(Imidazol-4-yl)-2-oxopropyl phosphate + L-Glutamate (R03243, EC 2.6.1.9). Catalysed by histidinol-phosphate aminotransferase: GM160_06810, GM160_08340.
8) L-Histidinol phosphate => L-Histidinol. L-Histidinol phosphate + H2O <=> L-Histidinol + Orthophosphate (R03013, EC 3.1.3.15). Catalysed by histidinol-phosphatase: GM160_09405; histidinol-phosphatase: GM160_09335.
9) L-Histidinol => L-Histidinal. L-Histidinol + NAD+ <=> L-Histidinal + NADH + H+ (R03012, EC 1.1.1.23). Catalysed by histidinol dehydrogenase: hisD (GM160_06815).
10) L-Histidinal => L-Histidine. L-Histidinal + H2O + NAD+ <=> L-Histidine + NADH + H+ (R01163, EC 1.1.1.23). Catalysed by histidinol dehydrogenase: hisD.

Reaction sequence 4
1) Phosphoenolpyruvate + D-Erythrose 4-phosphate => 2-Dehydro-3-deoxy-D-arabino-heptonate 7-phosphate. Phosphoenolpyruvate + D-Erythrose 4-phosphate + H2O <=> 2-Dehydro-3-deoxy-D-arabino-heptonate 7-phosphate + Orthophosphate (R01826, EC 2.5.1.54). Catalysed by 3-deoxy-7-phosphoheptulonate synthase: GM160_07730.
2) 2-Dehydro-3-deoxy-D-arabino-heptonate 7-phosphate => 3-Dehydroquinate. 2-Dehydro-3-deoxy-D-arabino-heptonate 7-phosphate <=> 3-Dehydroquinate + Orthophosphate (R03083, EC 4.2.3.4). Catalysed by 3-dehydroquinate synthase: aroB (GM160_02150).
3) 3-Dehydroquinate => 3-Dehydroshikimate. 3-Dehydroquinate <=> 3-Dehydroshikimate + H2O (R03084, EC 4.2.1.10). Catalysed by 3-dehydroquinate dehydratase II: aroQ (GM160_02830).
4) 3-Dehydroshikimate => Shikimate. Shikimate + NADP+ <=> 3-Dehydroshikimate + NADPH + H+ (R02413, EC 1.1.1.25). Catalysed by shikimate dehydrogenase: aroE (GM160_02740).
5) Shikimate => Shikimate 3-phosphate. ATP + Shikimate <=> ADP + Shikimate 3-phosphate (R02412, EC 2.7.1.71). Catalysed by shikimate kinase: aroK (GM160_02155); shikimate kinase / 3-dehydroquinate synthase: aroB.
6) Shikimate 3-phosphate => 5-O-(1-Carboxyvinyl)-3-phosphoshikimate. Phosphoenolpyruvate + Shikimate 3-phosphate <=> Orthophosphate + 5-O-(1-Carboxyvinyl)-3-phosphoshikimate (R03460, EC 2.5.1.19). Catalysed by 3-phosphoshikimate 1-carboxyvinyltransferase: aroA (GM160_08330).
7) 5-O-(1-Carboxyvinyl)-3-phosphoshikimate => Chorismate. 5-O-(1-Carboxyvinyl)-3-phosphoshikimate <=> Chorismate + Orthophosphate (R01714, EC 4.2.3.5). Catalysed by chorismate synthase: aroC (GM160_08990).

Reaction sequence 5
1) Chorismate => Anthranilate. Chorismate + Ammonia <=> Anthranilate + Pyruvate + H2O (R00985, EC 4.1.3.27). Catalysed by anthranilate synthase component I: GM160_01180; anthranilate synthase component II: GM160_10645. Alternatively: Chorismate + L-Glutamine <=> Anthranilate + Pyruvate + L-Glutamate (R00986, EC 4.1.3.27). Catalysed by anthranilate synthase component I: GM160_01180; anthranilate synthase component II: GM160_10645.
2) Anthranilate => N-(5-Phospho-D-ribosyl)anthranilate. N-(5-Phospho-D-ribosyl)anthranilate + Diphosphate <=> Anthranilate + 5-Phospho-alpha-D-ribose 1-diphosphate (R01073, EC 2.4.2.18). Catalysed by anthranilate phosphoribosyltransferase: trpD (GM160_09970).
3) N-(5-Phospho-D-ribosyl)anthranilate <=> 1-(2-Carboxyphenylamino)-1-deoxy-D-ribulose 5-phosphate (R03509, EC 5.3.1.24). Catalysed by phosphoribosylanthranilate isomerase: GM160_05385.
4) 1-(2-Carboxyphenylamino)-1-deoxy-D-ribulose 5-phosphate => Indoleglycerol phosphate. 1-(2-Carboxyphenylamino)-1-deoxy-D-ribulose 5-phosphate <=> Indoleglycerol phosphate + CO2 + H2O (R03508, EC 4.1.1.48). Catalysed by indole-3-glycerol phosphate synthase: trpC (GM160_09965).
5) Indoleglycerol phosphate => L-Tryptophan. L-Serine + Indoleglycerol phosphate <=> L-Tryptophan + D-Glyceraldehyde 3-phosphate + H2O (R02722, EC 4.2.1.20). Catalysed by tryptophan synthase alpha chain: GM160_05395; tryptophan synthase beta chain: trpB (GM160_05390), trpB (GM160_07135).

Reaction sequence 6
1) Glycerone phosphate <=> D-Glyceraldehyde 3-phosphate. D-Glyceraldehyde 3-phosphate <=> Glycerone phosphate (R01015, EC 5.3.1.1). Catalysed by triosephosphate isomerase (TIM): GM160_04760.
2) D-Glyceraldehyde 3-phosphate <=> 3-Phospho-D-glyceroyl phosphate. D-Glyceraldehyde 3-phosphate + Orthophosphate + NAD+ <=> 3-Phospho-D-glyceroyl phosphate + NADH + H+ (R01061, EC 1.2.1.12). Catalysed by glyceraldehyde 3-phosphate dehydrogenase (phosphorylating): gap (GM160_10790).
3) 3-Phospho-D-glyceroyl phosphate <=> 3-Phospho-D-glycerate. ATP + 3-Phospho-D-glycerate <=> ADP + 3-Phospho-D-glyceroyl phosphate (R01512, EC 2.7.2.3). Catalysed by phosphoglycerate kinase: pgk (GM160_10785).
4) 3-Phospho-D-glycerate <=> 2-Phospho-D-glycerate. 2-Phospho-D-glycerate <=> 3-Phospho-D-glycerate (R01518, EC 5.4.2.12). Catalysed by 2,3-bisphosphoglycerate-independent phosphoglycerate mutase: GM160_00640.
5) 2-Phospho-D-glycerate <=> Phosphoenolpyruvate. 2-Phospho-D-glycerate <=> Phosphoenolpyruvate + H2O (R00658, EC 4.2.1.11). Catalysed by enolase 1/2/3: GM160_04740.
6) Phosphoenolpyruvate => Pyruvate. ATP + Pyruvate <=> ADP + Phosphoenolpyruvate (R00200, EC 2.7.1.40). Catalysed by pyruvate kinase: GM160_03805, pyk (GM160_10780).

Reaction sequence 7
1) L-Aspartate => 4-Phospho-L-aspartate. Reaction R00480 (GM160_10025), as in step 1 of reaction sequence 2.
2) 4-Phospho-L-aspartate => L-Aspartate 4-semialdehyde. Reaction R02291 (GM160_06130), as in step 2 of reaction sequence 2.
3) L-Aspartate 4-semialdehyde => L-Homoserine. L-Homoserine + NAD+ <=> L-Aspartate 4-semialdehyde + NADH + H+ (R01773, EC 1.1.1.3). Catalysed by homoserine dehydrogenase: GM160_08745. Alternatively: L-Homoserine + NADP+ <=> L-Aspartate 4-semialdehyde + NADPH + H+ (R01775, EC 1.1.1.3). Catalysed by homoserine dehydrogenase: GM160_08745.
4) L-Homoserine => O-Phospho-L-homoserine. ATP + L-Homoserine <=> ADP + O-Phospho-L-homoserine (R01771, EC 2.7.1.39). Catalysed by homoserine kinase type II: GM160_05255.
5) O-Phospho-L-homoserine => L-Threonine. O-Phospho-L-homoserine + H2O <=> L-Threonine + Orthophosphate (R01466, EC 4.2.3.1). Catalysed by threonine synthase: GM160_08880.

Reaction sequence 8
1) L-Glutamate => N-Acetyl-L-glutamate. Acetyl-CoA + L-Glutamate <=> CoA + N-Acetyl-L-glutamate (R00259, EC 2.3.1.1). Catalysed by glutamate N-acetyltransferase / amino-acid N-acetyltransferase: argJ (GM160_09525); amino-acid N-acetyltransferase: GM160_03765.
2) N-Acetyl-L-glutamate => N-Acetyl-L-glutamate 5-phosphate. ATP + N-Acetyl-L-glutamate <=> ADP + N-Acetyl-L-glutamate 5-phosphate (R02649, EC 2.7.2.8). Catalysed by acetylglutamate kinase: argB (GM160_11455).
3) N-Acetyl-L-glutamate 5-phosphate => N-Acetyl-L-glutamate 5-semialdehyde. N-Acetyl-L-glutamate 5-semialdehyde + Orthophosphate + NADP+ <=> N-Acetyl-L-glutamate 5-phosphate + NADPH + H+ (R03443, EC 1.2.1.38). Catalysed by N-acetyl-gamma-glutamyl-phosphate reductase: GM160_10920.
4) N-Acetyl-L-glutamate 5-semialdehyde => N-Acetylornithine. N-Acetylornithine + 2-Oxoglutarate <=> N-Acetyl-L-glutamate 5-semialdehyde + L-Glutamate (R02283, EC 2.6.1.11). Catalysed by acetylornithine/N-succinyldiaminopimelate aminotransferase: GM160_03750.
5) N-Acetylornithine => L-Ornithine. N-Acetylornithine + L-Glutamate <=> L-Ornithine + N-Acetyl-L-glutamate (R02282, EC 2.3.1.35). Catalysed by glutamate N-acetyltransferase / amino-acid N-acetyltransferase: argJ.

Reaction sequence 9
1) D-Fructose 6-phosphate + D-Glyceraldehyde 3-phosphate <=> D-Erythrose 4-phosphate + D-Xylulose 5-phosphate (R01067, EC 2.2.1.1). Catalysed by transketolase: tkt (GM160_10795).
2) D-Erythrose 4-phosphate + D-Fructose 6-phosphate <=> Sedoheptulose 7-phosphate + D-Glyceraldehyde 3-phosphate. Sedoheptulose 7-phosphate + D-Glyceraldehyde 3-phosphate <=> D-Erythrose 4-phosphate + D-Fructose 6-phosphate (R08575, EC 2.2.1.2). Catalysed by transaldolase: tal (GM160_11475).
3) Sedoheptulose 7-phosphate + D-Glyceraldehyde 3-phosphate <=> D-Ribose 5-phosphate + D-Xylulose 5-phosphate (R01641, EC 2.2.1.1). Catalysed by transketolase: tkt.
4) D-Xylulose 5-phosphate <=> D-Ribulose 5-phosphate. D-Ribulose 5-phosphate <=> D-Xylulose 5-phosphate (R01529, EC 5.1.3.1). Catalysed by ribulose-phosphate 3-epimerase: GM160_01170.
5) D-Ribulose 5-phosphate <=> D-Ribose 5-phosphate. D-Ribose 5-phosphate <=> D-Ribulose 5-phosphate (R01056, EC 5.3.1.6). Catalysed by ribose 5-phosphate isomerase A: rpiA (GM160_02760).

Reaction sequence 10
1) Oxaloacetate + Acetyl-CoA => Citrate. Citrate + CoA <=> Acetyl-CoA + H2O + Oxaloacetate (R00351, EC 2.3.3.5). Catalysed by 2-methylcitrate synthase: GM160_10910.
2) Citrate => Isocitrate. Citrate <=> cis-Aconitate + H2O (R01325, EC 4.2.1.3). Catalysed by aconitate hydratase 2 / 2-methylisocitrate dehydratase: acnB (GM160_07615). Then: Isocitrate <=> cis-Aconitate + H2O (R01900, EC 4.2.1.3). Catalysed by aconitate hydratase 2 / 2-methylisocitrate dehydratase: acnB. Alternatively: Citrate <=> Isocitrate (R01324, EC 4.2.1.3). Catalysed by aconitate hydratase 2 / 2-methylisocitrate dehydratase: acnB.
3) Isocitrate => 2-Oxoglutarate. Isocitrate + NADP+ <=> Oxalosuccinate + NADPH + H+ (R01899, EC 1.1.1.42). Catalysed by isocitrate dehydrogenase: GM160_02885. Then: Oxalosuccinate <=> 2-Oxoglutarate + CO2 (R00268, EC 1.1.1.42). Catalysed by isocitrate dehydrogenase: GM160_02885. Alternatively: Isocitrate + NADP+ <=> 2-Oxoglutarate + CO2 + NADPH + H+ (R00267, EC 1.1.1.42). Catalysed by isocitrate dehydrogenase: GM160_02885.

Reaction sequence 11
1) L-Glutamate => L-Glutamyl 5-phosphate. ATP + L-Glutamate <=> ADP + L-Glutamyl 5-phosphate (R00239, EC 2.7.2.11). Catalysed by glutamate 5-kinase: GM160_11005.
2) L-Glutamyl 5-phosphate => L-Glutamate 5-semialdehyde. L-Glutamate 5-semialdehyde + Orthophosphate + NADP+ <=> L-Glutamyl 5-phosphate + NADPH + H+ (R03313, EC 1.2.1.41). Catalysed by glutamate-5-semialdehyde dehydrogenase: GM160_07770.
3) L-Glutamate 5-semialdehyde => (S)-1-Pyrroline-5-carboxylate. L-Glutamate 5-semialdehyde <=> (S)-1-Pyrroline-5-carboxylate + H2O (R03314). Non-enzymatic.
4) (S)-1-Pyrroline-5-carboxylate => L-Proline. L-Proline + NADP+ <=> (S)-1-Pyrroline-5-carboxylate + NADPH + H+ (R01251, EC 1.5.1.2). Catalysed by pyrroline-5-carboxylate reductase: GM160_09825.

Reaction sequence 12
1) Carbamoyl phosphate + L-Ornithine => L-Citrulline. Carbamoyl phosphate + L-Ornithine <=> Orthophosphate + L-Citrulline (R01398, EC 2.1.3.3). Catalysed by ornithine carbamoyltransferase: argF (GM160_03755).
2) L-Citrulline + L-Aspartate => N-(L-Arginino)succinate. ATP + L-Citrulline + L-Aspartate <=> AMP + Diphosphate + N-(L-Arginino)succinate (R01954, EC 6.3.4.5). Catalysed by argininosuccinate synthase: GM160_06185.
3) N-(L-Arginino)succinate => L-Arginine + Fumarate. N-(L-Arginino)succinate <=> Fumarate + L-Arginine (R01086, EC 4.3.2.1). Catalysed by argininosuccinate lyase: argH (GM160_00190).

Reaction sequence 13 (genes listed for only part of it)
1) L-Aspartate => 4-Phospho-L-aspartate. Reaction R00480 (GM160_10025), as in step 1 of reaction sequence 2.
2) 4-Phospho-L-aspartate => L-Aspartate 4-semialdehyde. Reaction R02291 (GM160_06130), as in step 2 of reaction sequence 2.
3) L-Aspartate 4-semialdehyde => L-Homoserine. Reaction R01773 (GM160_08745), as in step 3 of reaction sequence 7. Alternatively: Reaction R01775 (GM160_08745), as in step 3 of reaction sequence 7.
4) L-Homoserine => O-Succinyl-L-homoserine. Succinyl-CoA + L-Homoserine <=> CoA + O-Succinyl-L-homoserine (R01777, EC 2.3.1.46). Catalysed by homoserine O-acetyltransferase/O-succinyltransferase: GM160_09815.
5) O-Succinyl-L-homoserine => L-Cystathionine. Reaction R03260. No gene is listed for this step.
6) From the product of step 3: L-Homoserine => O-Phospho-L-homoserine. Reaction R01771 (GM160_05255), as in step 4 of reaction sequence 7.
7) O-Phospho-L-homoserine => L-Cystathionine. Reaction R13363. No gene is listed for this step.
8) L-Cystathionine => L-Homocysteine. L-Cystathionine + H2O <=> L-Homocysteine + Ammonia + Pyruvate (R01286, EC 4.4.1.13). Catalysed by cysteine-S-conjugate beta-lyase: GM160_03165.
9) L-Homocysteine => L-Methionine. 5-Methyltetrahydrofolate + L-Homocysteine <=> Tetrahydrofolate + L-Methionine (R00946, EC 2.1.1.13). Catalysed by 5-methyltetrahydrofolate--homocysteine methyltransferase: metH (GM160_04715). Alternatively: 5-Methyltetrahydropteroyltri-L-glutamate + L-Homocysteine <=> Tetrahydropteroyltri-L-glutamate + L-Methionine (R04405, EC 2.1.1.14). Catalysed by 5-methyltetrahydropteroyltriglutamate--homocysteine methyltransferase: metE (GM160_07025).

Reaction sequence 14
1) Chorismate <=> Prephenate (R01715, EC 5.4.99.5). Catalysed by chorismate mutase / prephenate dehydratase: pheA (GM160_08345).
2) Prephenate => 3-(4-Hydroxyphenyl)pyruvate. Prephenate + NAD+ <=> 3-(4-Hydroxyphenyl)pyruvate + CO2 + NADH + H+ (R01728, EC 1.3.1.12). Catalysed by prephenate dehydrogenase: GM160_08335.
3) 3-(4-Hydroxyphenyl)pyruvate => L-Tyrosine. L-Tyrosine + 2-Oxoglutarate <=> 3-(4-Hydroxyphenyl)pyruvate + L-Glutamate (R00734, EC 2.6.1.1, 2.6.1.9). Catalysed by aspartate aminotransferase: GM160_10045; histidinol-phosphate aminotransferase: GM160_06810, GM160_08340.

Reaction sequence 15 (genes listed for only part of it)
1) Pyruvate => (R)-2-Methylmalate. Reaction R07399. No gene is listed for this step.
2) (R)-2-Methylmalate => 2-Methylmaleate. (R)-2-Methylmalate <=> 2-Methylmaleate + H2O (R03896, EC 4.2.1.35). Catalysed by 3-isopropylmalate/(R)-2-methylmalate dehydratase large subunit: leuC (GM160_06145); 3-isopropylmalate/(R)-2-methylmalate dehydratase small subunit: leuD (GM160_06140).
3) 2-Methylmaleate => D-erythro-3-Methylmalate. 2-Methylmaleate + H2O <=> D-erythro-3-Methylmalate (R03898, EC 4.2.1.35). Catalysed by 3-isopropylmalate/(R)-2-methylmalate dehydratase large subunit: leuC; 3-isopropylmalate/(R)-2-methylmalate dehydratase small subunit: leuD.
4) D-erythro-3-Methylmalate => 2-Oxobutanoate. 2-Oxobutanoate + CO2 + NADH + H+ <=> D-erythro-3-Methylmalate + NAD+ (R00994, EC 1.1.1.85). Catalysed by 3-isopropylmalate dehydrogenase: leuB (GM160_06135).

Reaction sequence 16 (genes listed for only part of it)
1) 3-Phospho-D-glycerate <=> 3-Phosphonooxypyruvate. 3-Phospho-D-glycerate + NAD+ <=> 3-Phosphonooxypyruvate + NADH + H+ (R01513, EC 1.1.1.95). Catalysed by D-3-phosphoglycerate dehydrogenase / 2-oxoglutarate reductase: GM160_08350.
2) 3-Phosphonooxypyruvate <=> O-Phospho-L-serine. O-Phospho-L-serine + 2-Oxoglutarate <=> 3-Phosphonooxypyruvate + L-Glutamate (R04173, EC 2.6.1.52). Catalysed by phosphoserine aminotransferase: serC (GM160_08355).
3) O-Phospho-L-serine => L-Serine. Reaction R00582. No gene is listed for this step.

Further reactions
- L-Threonine => 2-Oxobutanoate. L-Threonine <=> 2-Oxobutanoate + Ammonia (R00996, EC 4.3.1.19). Catalysed by threonine dehydratase: ilvA (GM160_02765).
- L-Methionine => S-Adenosyl-L-methionine. Orthophosphate + Diphosphate + S-Adenosyl-L-methionine <=> ATP + L-Methionine + H2O (R00177, EC 2.5.1.6). Catalysed by S-adenosylmethionine synthetase: GM160_10810.
- D-Fructose 1,6-bisphosphate <=> D-Glyceraldehyde 3-phosphate. D-Fructose 1,6-bisphosphate <=> Glycerone phosphate + D-Glyceraldehyde 3-phosphate (R01068, EC 4.1.2.13). Catalysed by fructose-bisphosphate aldolase, class I: GM160_07175; fructose-bisphosphate aldolase, class II: GM160_10775.
- Prephenate => Phenylpyruvate. Prephenate <=> Phenylpyruvate + H2O + CO2 (R01373, EC 4.2.1.51). Catalysed by chorismate mutase / prephenate dehydratase: pheA.
- Phenylpyruvate => L-Phenylalanine. L-Phenylalanine + 2-Oxoglutarate <=> Phenylpyruvate + L-Glutamate (R00694, EC 2.6.1.1, 2.6.1.9). Catalysed by aspartate aminotransferase: GM160_10045; histidinol-phosphate aminotransferase: GM160_06810, GM160_08340.
- L-Arogenate => L-Phenylalanine. L-Arogenate <=> L-Phenylalanine + H2O + CO2 (R00691, EC 4.2.1.51). Catalysed by chorismate mutase / prephenate dehydratase: pheA.
- L-Serine => O-Acetyl-L-serine. L-Serine + Acetyl-CoA <=> O-Acetyl-L-serine + CoA (R00586, EC 2.3.1.30). Catalysed by serine O-acetyltransferase: cysE (GM160_00415).
- D-Ribose 5-phosphate => 5-Phospho-alpha-D-ribose 1-diphosphate. ATP + D-Ribose 5-phosphate <=> AMP + 5-Phospho-alpha-D-ribose 1-diphosphate (R01049, EC 2.7.6.1). Catalysed by ribose-phosphate pyrophosphokinase: GM160_06090.
- L-Aspartate 4-semialdehyde => L-2,4-Diaminobutanoate. L-Glutamate + L-Aspartate 4-semialdehyde <=> 2-Oxoglutarate + L-2,4-Diaminobutanoate (R06977, EC 2.6.1.76). Catalysed by diaminobutyrate-2-oxoglutarate transaminase: ectB (GM160_03505), GM160_11250.
- 3-Methyl-2-oxobutanoic acid => alpha-Isopropylmalate. alpha-Isopropylmalate + CoA <=> Acetyl-CoA + 3-Methyl-2-oxobutanoic acid + H2O (R01213, EC 2.3.3.13). Catalysed by 2-isopropylmalate synthase: GM160_02405.
- alpha-Isopropylmalate => (2R,3S)-3-Isopropylmalate. (2R,3S)-3-Isopropylmalate <=> alpha-Isopropylmalate (R10170, EC 4.2.1.33). Catalysed by 3-isopropylmalate/(R)-2-methylmalate dehydratase large subunit: leuC; 3-isopropylmalate/(R)-2-methylmalate dehydratase small subunit: leuD.
- (2R,3S)-3-Isopropylmalate => 4-Methyl-2-oxopentanoate. (2R,3S)-3-Isopropylmalate + NAD+ <=> 4-Methyl-2-oxopentanoate + CO2 + NADH + H+ (R10052, EC 1.1.1.85). Catalysed by 3-isopropylmalate dehydrogenase: leuB.
- L-Aspartate <=> Oxaloacetate. L-Aspartate + 2-Oxoglutarate <=> Oxaloacetate + L-Glutamate (R00355, EC 2.6.1.1). Catalysed by aspartate aminotransferase: GM160_10045.
- L-Aspartate => L-Asparagine. ATP + L-Aspartate + L-Glutamine + H2O <=> AMP + Diphosphate + L-Asparagine + L-Glutamate (R00578, EC 6.3.5.4). Catalysed by asparagine synthase (glutamine-hydrolysing): asnB (GM160_05005), GM160_05105.
- L-Glutamate => L-Glutamine. ATP + L-Glutamate + Ammonia <=> ADP + Orthophosphate + L-Glutamine (R00253, EC 6.3.1.2). Catalysed by glutamine synthetase: GM160_00595.
- L-Glutamine => L-Glutamate. 2 L-Glutamate + NADP+ <=> L-Glutamine + 2-Oxoglutarate + NADPH + H+ (R00114, EC 1.4.1.13). Catalysed by glutamate synthase (NADPH) large chain: gltB (GM160_02140); glutamate synthase (NADPH) small chain: GM160_02200.
- Glycine <=> L-Serine. 5,10-Methylenetetrahydrofolate + Glycine + H2O <=> Tetrahydrofolate + L-Serine (R00945, EC 2.1.2.1). Catalysed by glycine hydroxymethyltransferase: GM160_02275.
- L-Serine => Pyruvate. L-Serine <=> Pyruvate + Ammonia (R00220, EC 4.3.1.19). Catalysed by threonine dehydratase: ilvA.
- (S)-1-Pyrroline-5-carboxylate => L-Proline. L-Proline + NAD+ <=> (S)-1-Pyrroline-5-carboxylate + NADH + H+ (R01248, EC 1.5.1.2). Catalysed by pyrroline-5-carboxylate reductase: GM160_09825.
- O-Acetyl-L-serine => S-Sulfo-L-cysteine. O-Acetyl-L-serine + Thiosulfate <=> S-Sulfo-L-cysteine + Acetate (R03132, EC 2.5.1.144). Catalysed by S-sulfo-L-cysteine synthase (O-acetyl-L-serine-dependent): cysM (GM160_08455).
- L-Histidinol => L-Histidine. L-Histidinol + 2 NAD+ + H2O <=> L-Histidine + 2 NADH + 2 H+ (R01158, EC 1.1.1.23). Catalysed by histidinol dehydrogenase: hisD.
- L-Leucine <=> 4-Methyl-2-oxopentanoate. L-Leucine + 2-Oxoglutarate <=> 4-Methyl-2-oxopentanoate + L-Glutamate (R01090, EC 2.6.1.42). Catalysed by branched-chain amino acid aminotransferase: GM160_10725.

This pathway is Biosynthesis of amino acids - Guyparkeria halophila.
KEGG pathway ghl01230
Class: Pathway map

This map presents a modular architecture of the biosynthesis pathways of twenty amino acids, which may be viewed as consisting of the core part and its extensions. The core part is the KEGG module for conversion of three-carbon compounds from glyceraldehyde-3P to pyruvate, together with the pathways around serine and glycine. This KEGG module is the most conserved one in the KEGG MODULE database and is found in almost all the completely sequenced genomes. The extensions are the pathways containing the reaction modules RM001, RM033, RM032, and RM002 for biosynthesis of branched-chain amino acids (left) and basic amino acids (bottom), and the pathways for biosynthesis of histidine and aromatic amino acids (top right). It is interesting to note that the so-called essential amino acids that cannot be synthesized in human and other organisms generally appear in these extensions. Furthermore, the bottom extension of basic amino acids appears to be most divergent containing multiple pathways for lysine biosynthesis and multiple gene sets for arginine biosynthesis.

Modules complete in this genome
- Valine/isoleucine biosynthesis, pyruvate => valine / 2-oxobutanoate => isoleucine (M00019)
- Shikimate pathway, phosphoenolpyruvate + erythrose-4P => chorismate (M00022)
- Tryptophan biosynthesis, chorismate => tryptophan (M00023)
- Histidine biosynthesis, PRPP => histidine (M00026)
- Ornithine biosynthesis, glutamate => ornithine (M00028)
- Ectoine biosynthesis, aspartate => ectoine (M00033)
- Citrate cycle, first carbon oxidation, oxaloacetate => 2-oxoglutarate (M00010)
- Glycolysis, core module involving three-carbon compounds (M00002)
- PRPP biosynthesis, ribose-5P => PRPP (M00005)
- Pentose phosphate pathway, non-oxidative phase, fructose-6P => ribose-5P (M00007)
- Proline biosynthesis, glutamate => proline (M00015)
- Lysine biosynthesis, succinyl-DAP pathway, aspartate => lysine (M00016)
- Threonine biosynthesis, aspartate => homoserine => threonine (M00018)
- Isoleucine biosynthesis, threonine => 2-oxobutanoate => isoleucine (M00570)
- Leucine biosynthesis, 2-oxoisovalerate => 2-oxoisocaproate (M00432)
- Arginine biosynthesis, ornithine => arginine (M00844)
